A KEGG organism pathway
Organism: Stutzerimonas stutzeri DSM 10701 (Prokaryotes > Bacteria > other Gammaproteobacteria > Stutzerimonas)
The steps and any description are KEGG's general ones. This genome's genes are matched to them by orthology.

[Reaction sequence 1 (genes listed for only part of it)]
1. Acetyl-CoA <=> Acetoacetyl-CoA. 2 Acetyl-CoA <=> CoA + Acetoacetyl-CoA (R00238, EC 2.3.1.9). Catalysed by acetyl-CoA C-acetyltransferase: PSJM300_09940, PSJM300_19085.
2. Acetoacetyl-CoA + Acetyl-CoA => (S)-3-Hydroxy-3-methylglutaryl-CoA. Reaction R01978. No gene is listed for this step.
3. (S)-3-Hydroxy-3-methylglutaryl-CoA => Acetoacetate + Acetyl-CoA. (S)-3-Hydroxy-3-methylglutaryl-CoA <=> Acetyl-CoA + Acetoacetate (R01360, EC 4.1.3.4). Catalysed by hydroxymethylglutaryl-CoA lyase: PSJM300_06640, PSJM300_09970.
4. Acetoacetate <=> (R)-3-Hydroxybutanoate. (R)-3-Hydroxybutanoate + NAD+ <=> Acetoacetate + NADH + H+ (R01361, EC 1.1.1.30). Catalysed by 3-hydroxybutyrate dehydrogenase: PSJM300_16310.
5. From the product of step 3: Acetoacetate => Acetone. Reaction R01366. No gene is listed for this step.

[Further reactions]
- 4-Aminobutanoate <=> Succinate semialdehyde. 4-Aminobutanoate + 2-Oxoglutarate <=> Succinate semialdehyde + L-Glutamate (R01648, EC 2.6.1.19). Catalysed by 5-aminovalerate/4-aminobutyrate aminotransferase: PSJM300_03350.
- Succinate semialdehyde => Succinate. Succinate semialdehyde + NAD+ + H2O <=> Succinate + NADH + H+ (R00713, EC 1.2.1.16). Catalysed by succinate-semialdehyde dehydrogenase / glutarate-semialdehyde dehydrogenase: PSJM300_18745.
- Succinate semialdehyde => Succinate. Succinate semialdehyde + NADP+ + H2O <=> Succinate + NADPH + H+ (R00714, EC 1.2.1.16, 1.2.1.79). Catalysed by succinate-semialdehyde dehydrogenase / glutarate-semialdehyde dehydrogenase: PSJM300_18745.
- Acetoacetate <=> Acetoacetyl-CoA. Succinyl-CoA + Acetoacetate <=> Succinate + Acetoacetyl-CoA (R00410, EC 2.8.3.5). Catalysed by 3-oxoacid CoA-transferase subunit A: PSJM300_19075; 3-oxoacid CoA-transferase subunit B: PSJM300_19080.
- Succinate <=> Fumarate. Quinone + Succinate <=> Hydroquinone + Fumarate (R02164, EC 1.3.5.1). Catalysed by succinate dehydrogenase flavoprotein subunit: sdhA (PSJM300_13460); succinate dehydrogenase iron-sulfur subunit: sdhB (PSJM300_13465), sdhB (PSJM300_18405); succinate dehydrogenase cytochrome b subunit: PSJM300_13450; succinate dehydrogenase membrane anchor subunit: PSJM300_13455.
- Pyruvate => (S)-2-Acetolactate. (S)-2-Acetolactate + CO2 <=> 2 Pyruvate (R00226, EC 2.2.1.6). Catalysed by acetolactate synthase I/II/III large subunit: PSJM300_04315, PSJM300_13315; acetolactate synthase I/III small subunit: ilvH (PSJM300_04320).
- (R)-Acetoin <=> (R,R)-Butane-2,3-diol. (R,R)-Butane-2,3-diol + NAD+ <=> (R)-Acetoin + NADH + H+ (R02946, EC 1.1.1.4). Catalysed by alcohol / (R,R)-butanediol / aldehyde dehydrogenase: PSJM300_17310.
- Butanoyl-CoA => Crotonoyl-CoA. Butanoyl-CoA + FAD <=> FADH2 + Crotonoyl-CoA (R01175, EC 1.3.8.1). Catalysed by butyryl-CoA dehydrogenase: PSJM300_09935.
- Crotonoyl-CoA <=> (S)-3-Hydroxybutanoyl-CoA. (S)-3-Hydroxybutanoyl-CoA <=> Crotonoyl-CoA + H2O (R03026, EC 4.2.1.17). Catalysed by 3-hydroxyacyl-CoA dehydrogenase / enoyl-CoA hydratase / 3-hydroxybutyryl-CoA epimerase / enoyl-CoA isomerase: fadB (PSJM300_06755).
- (S)-3-Hydroxybutanoyl-CoA <=> Acetoacetyl-CoA. (S)-3-Hydroxybutanoyl-CoA + NAD+ <=> Acetoacetyl-CoA + NADH + H+ (R01975, EC 1.1.1.35). Catalysed by 3-hydroxyacyl-CoA dehydrogenase / enoyl-CoA hydratase / 3-hydroxybutyryl-CoA epimerase / enoyl-CoA isomerase: fadB; 3-hydroxyacyl-CoA dehydrogenase: PSJM300_18735.
- (S)-3-Hydroxybutanoyl-CoA <=> (R)-3-Hydroxybutanoyl-CoA (R03276, EC 5.1.2.3). Catalysed by 3-hydroxyacyl-CoA dehydrogenase / enoyl-CoA hydratase / 3-hydroxybutyryl-CoA epimerase / enoyl-CoA isomerase: fadB.
- (R)-3-Hydroxybutanoyl-CoA <=> Crotonoyl-CoA. (R)-3-Hydroxybutanoyl-CoA <=> Crotonoyl-CoA + H2O (R03027, EC 4.2.1.55). Catalysed by 3-hydroxybutyryl-CoA dehydratase: PSJM300_05065.
- 2-Hydroxyglutarate <=> 2-Hydroxyglutaryl-CoA. Acetyl-CoA + 2-Hydroxyglutarate <=> Acetate + 2-Hydroxyglutaryl-CoA (R04000, EC 2.8.3.12). Catalysed by glutaconate CoA-transferase, subunit A: PSJM300_11765; glutaconate CoA-transferase, subunit B: PSJM300_11760.
- Succinyl-CoA <=> Succinate. Succinyl-CoA + Acetate <=> Acetyl-CoA + Succinate (R10343, EC 2.8.3.18). Catalysed by succinyl-CoA:acetate CoA-transferase: PSJM300_07230.

This pathway is Butanoate metabolism - Stutzerimonas stutzeri DSM 10701.
KEGG pathway psj00650
Class: Metabolism > Carbohydrate metabolism
